One subsystem of AGORA2 Bacteroides uniformis CL03T12C37, a genome-scale metabolic model of Bacteroides uniformis CL03T12C37, version 2.01: 10 reactions and 13 genes.

1. N-acetylglutamate synthase, EC 2.3.1.1
   Acetyl-CoA + L-glutamate → N-acetyl-L-glutamate(2-) + CoA + H+  (cytosol)
   Genes: 997890.3.2707_3.peg

2. Acetylornithine deacetylase, reversible, EC 3.5.1.14, 3.5.1.16
   N(2)-acetyl-L-ornithine + H2O ⇌ Acetate + Ornithine  (cytosol)
   Genes: 997890.3.2711_8.peg

3. L Citrulline N5 carbamoyldihydrolase
   L-citrulline + H2O + 2 H+ ⇌ CO2 + Ammonium + Ornithine  (cytosol)
   Genes: WP_005836659.1 or WP_005837598.1 or HMPREF1073_RS08470 or HMPREF1073_RS08115

4. Glycine Amidinotransferase, Cytosolic, EC 2.1.4.1
   L-arginine + Glycine ⇌ guanidinoacetic acid + Ornithine  (cytosol)
   Genes: HMPREF1073_RS11830

5. ornithine carbamoyltransferase, EC 2.1.3.3
   Carbamoyl phosphate + Ornithine ⇌ L-citrulline + H+ + phosphate  (cytosol)
   Genes: 997890.3.2750_22.peg

6. Ornithine Decarboxylase, EC 4.1.1.17
   H+ + Ornithine → CO2 + Putrescine  (cytosol)
   Genes: HMPREF1073_RS03810 or lysA

7. N-acetyl-g-glutamyl-phosphate reductase, EC 1.2.1.38
   2-acetamido-5-oxopentanoate + NADP+ + phosphate ⇌ N-acetyl-L-gamma-glutamyl phosphate(3-) + H+ + NADPH  (cytosol)
   Genes: 997890.3.3490_5.peg

8. Arginase, EC 3.5.3.1
   L-arginine + H2O → Ornithine + Urea  (cytosol)
   Genes: WP_004295276.1

9. L-Glutamate 5-Semialdehyde Dehydratase (Spontaneous)
   L-Glutamate 5-semialdehyde → 1-Pyrroline-5-carboxylate + H2O + H+  (cytosol)

10. 2-Oxoglutaramate Amidohydrolase, EC 3.5.1.111, 3.5.1.3
   2-oxoglutaramate + H2O → 2-Oxoglutarate + Ammonium  (cytosol)
   Genes: HMPREF1073_RS19495

Genes: 997890.3.2707_3.peg, 997890.3.2711_8.peg, 997890.3.3490_5.peg, WP_004295276.1, WP_005836659.1, WP_005837598.1, HMPREF1073_RS08470, HMPREF1073_RS08115, HMPREF1073_RS11830, 997890.3.2750_22.peg, HMPREF1073_RS03810, lysA, HMPREF1073_RS19495

Subsystem: Urea cycle